Organism: Homo sapiens
Category: Metabolic

Summary
A triglyceride (TG, triacylglycerol, TAG, or triacylglyceride) is an ester derived from glycerol and three fatty acids. Triglycerides are the main constituents of body fat in humans and other animals, as well as vegetable fat. They are also present in the blood to enable the bidirectional transference of adipose fat and blood glucose from the liver, and are a major component of human skin oils. (Wikipedia) De novo biosynthesis of triglycerides is also known as the phosphatidic acid pathway, and it is mainly associated with the liver and adipose tissue. All membrane-localized enzymes are coloured dark green in the image. First, dihydroxyacetone phosphate (or glycerone phosphate) from glycolysis is used by the cytosolic enzyme glycerol-3-phosphate dehydrogenase [NAD(+)] to synthesize sn-glycerol 3-phosphate. Second, the mitochondrial outer membrane enzyme glycerol-3-phosphate acyltransferase esterifies an acyl-group to the sn-1 position of sn-glycerol 3-phosphate to form 1-acyl-sn-glycerol 3-phosphate (lysophosphatidic acid or LPA). The next three steps are localized to the endoplasmic reticulum membrane. The enzyme 1-acyl-sn-glycerol-3-phosphate acyltransferase converts LPA into phosphatidic acid (1,2-diacyl-sn-glycerol 3-phosphate) by esterifying an acyl-group to the sn-2 position of the glycerol backbone. Next, magnesium-dependent phosphatidate phosphatase catalyzes the conversion of phosphatidic acid into diacylglycerol. Last, the enzyme diacylglycerol O-acyltransferase synthesizes triacylglycerol from diacylglycerol and a fatty acyl-CoA.

Proteins
Glycerol-3-phosphate acyltransferase 1, mitochondrial (GPAM, Q9HCL2); Glycerol-3-phosphate dehydrogenase [NAD(+)], cytoplasmic (GPD1, P21695); 1-acyl-sn-glycerol-3-phosphate acyltransferase alpha (AGPAT1, Q99943); Diacylglycerol O-acyltransferase 1 (DGAT1, O75907); Phosphatidate phosphatase LPIN1 (LPIN1, Q14693)

Metabolites
Coenzyme A; DG(21:0/22:0/0:0); Dihydroxyacetone phosphate; Docosanoyl-CoA; Glycerol 3-phosphate; Heneicosanoyl-CoA; Hydrogen Ion; LPA(21:0/0:0); NAD; NADH; PA(21:0/22:0); Phosphate; TG(21:0/22:0/14:0); Tetradecanoyl-CoA; Water

Reactions
1. NADH + Dihydroxyacetone phosphate + Hydrogen Ion => NAD + Glycerol 3-phosphate; catalysed by Glycerol-3-phosphate dehydrogenase [NAD(+)], cytoplasmic (GPD1)
2. Heneicosanoyl-CoA + Glycerol 3-phosphate => Coenzyme A + LPA(21:0/0:0); catalysed by Glycerol-3-phosphate acyltransferase 1, mitochondrial (GPAM)
3. LPA(21:0/0:0) + Docosanoyl-CoA => Coenzyme A + PA(21:0/22:0); catalysed by 1-acyl-sn-glycerol-3-phosphate acyltransferase alpha (AGPAT1)
4. Water + PA(21:0/22:0) => DG(21:0/22:0/0:0) + Phosphate; catalysed by Phosphatidate phosphatase LPIN1 (LPIN1)
5. Tetradecanoyl-CoA + DG(21:0/22:0/0:0) => Coenzyme A + TG(21:0/22:0/14:0); catalysed by Diacylglycerol O-acyltransferase 1 (DGAT1)

Linked pathways
Glycolysis via Dihydroxyacetone phosphate

References
PMID 18238778, PMID 21873652, PMID 16214399, PMID 8944226, PMID 24549054, PMID 7772607, PMID 14702039, PMID 17974005

Pathway: De Novo Triacylglycerol Biosynthesis TG(21:0/22:0/14:0) (SMP0026435, PW027310)